Biosynthesis of secondary metabolites - Aggregatibacter aphrophilus NJ8700 (part 1 of 2)
KEGG pathway aap01110
Organism: Aggregatibacter aphrophilus NJ8700 (Prokaryotes > Bacteria > other Gammaproteobacteria > Aggregatibacter)
Derived from the reference map by orthology, which does not show that the pathway is active here.
Class: Pathway map

[Valine/isoleucine biosynthesis, pyruvate => valine / 2-oxobutanoate => isoleucine (module M00019, complete in this genome)]
1. Pyruvate <=> (S)-2-Acetolactate. (S)-2-Acetolactate + CO2 <=> 2 Pyruvate (R00226, EC 2.2.1.6). Catalysed by acetolactate synthase I/II/III large subunit: NT05HA_1730; acetolactate synthase II small subunit: NT05HA_1731.
2. (S)-2-Acetolactate <=> 3-Hydroxy-3-methyl-2-oxobutanoic acid (R05071, EC 1.1.1.86). Catalysed by ketol-acid reductoisomerase: NT05HA_2297.
3. 3-Hydroxy-3-methyl-2-oxobutanoic acid <=> (R)-2,3-Dihydroxy-3-methylbutanoate. (R)-2,3-Dihydroxy-3-methylbutanoate + NADP+ <=> 3-Hydroxy-3-methyl-2-oxobutanoic acid + NADPH + H+ (R04440, EC 1.1.1.86). Catalysed by ketol-acid reductoisomerase: NT05HA_2297.
  Alternative to steps 2-3: (S)-2-Acetolactate => (R)-2,3-Dihydroxy-3-methylbutanoate. (R)-2,3-Dihydroxy-3-methylbutanoate + NADP+ <=> (S)-2-Acetolactate + NADPH + H+ (R04439, EC 1.1.1.86). Catalysed by ketol-acid reductoisomerase: NT05HA_2297.
4. (R)-2,3-Dihydroxy-3-methylbutanoate <=> 3-Methyl-2-oxobutanoic acid. (R)-2,3-Dihydroxy-3-methylbutanoate <=> 3-Methyl-2-oxobutanoic acid + H2O (R04441, EC 4.2.1.9). Catalysed by dihydroxy-acid dehydratase: NT05HA_1734.
5. 3-Methyl-2-oxobutanoic acid <=> L-Valine. L-Valine + 2-Oxoglutarate <=> 3-Methyl-2-oxobutanoic acid + L-Glutamate (R01214, EC 2.6.1.42). Catalysed by branched-chain amino acid aminotransferase: NT05HA_1108.
6. New starting compound: 2-Oxobutanoate <=> (S)-2-Aceto-2-hydroxybutanoate. Pyruvate + 2-Oxobutanoate <=> (S)-2-Aceto-2-hydroxybutanoate + CO2 (R08648, EC 2.2.1.6). Catalysed by acetolactate synthase I/II/III large subunit: NT05HA_1730; acetolactate synthase II small subunit: NT05HA_1731.
7. (S)-2-Aceto-2-hydroxybutanoate <=> (R)-3-Hydroxy-3-methyl-2-oxopentanoate (R05069, EC 1.1.1.86). Catalysed by ketol-acid reductoisomerase: NT05HA_2297.
8. (R)-3-Hydroxy-3-methyl-2-oxopentanoate <=> (R)-2,3-Dihydroxy-3-methylpentanoate. (R)-2,3-Dihydroxy-3-methylpentanoate + NADP+ <=> (R)-3-Hydroxy-3-methyl-2-oxopentanoate + NADPH + H+ (R05068, EC 1.1.1.86). Catalysed by ketol-acid reductoisomerase: NT05HA_2297.
9. (R)-2,3-Dihydroxy-3-methylpentanoate <=> (S)-3-Methyl-2-oxopentanoic acid. (R)-2,3-Dihydroxy-3-methylpentanoate <=> (S)-3-Methyl-2-oxopentanoic acid + H2O (R05070, EC 4.2.1.9). Catalysed by dihydroxy-acid dehydratase: NT05HA_1734.
10. (S)-3-Methyl-2-oxopentanoic acid <=> L-Isoleucine. L-Isoleucine + 2-Oxoglutarate <=> (S)-3-Methyl-2-oxopentanoic acid + L-Glutamate (R02199, EC 2.6.1.42). Catalysed by branched-chain amino acid aminotransferase: NT05HA_1108.

[Histidine biosynthesis, PRPP => histidine (module M00026, complete in this genome)]
1. 5-Phospho-alpha-D-ribose 1-diphosphate <=> 1-(5-Phospho-D-ribosyl)-ATP. 1-(5-Phospho-D-ribosyl)-ATP + Diphosphate <=> ATP + 5-Phospho-alpha-D-ribose 1-diphosphate (R01071, EC 2.4.2.17). Catalysed by ATP phosphoribosyltransferase: NT05HA_1777.
2. 1-(5-Phospho-D-ribosyl)-ATP <=> Phosphoribosyl-AMP. 1-(5-Phospho-D-ribosyl)-ATP + H2O <=> Phosphoribosyl-AMP + Diphosphate (R04035, EC 3.6.1.31). Catalysed by phosphoribosyl-AMP cyclohydrolase / phosphoribosyl-ATP pyrophosphohydrolase: NT05HA_1767.
3. Phosphoribosyl-AMP <=> 5-(5-Phospho-D-ribosylaminoformimino)-1-(5-phosphoribosyl)-imidazole-4-carboxamide. Phosphoribosyl-AMP + H2O <=> 5-(5-Phospho-D-ribosylaminoformimino)-1-(5-phosphoribosyl)-imidazole-4-carboxamide (R04037, EC 3.5.4.19). Catalysed by phosphoribosyl-AMP cyclohydrolase / phosphoribosyl-ATP pyrophosphohydrolase: NT05HA_1767.
4. 5-(5-Phospho-D-ribosylaminoformimino)-1-(5-phosphoribosyl)-imidazole-4-carboxamide <=> N-(5'-Phospho-D-1'-ribulosylformimino)-5-amino-1-(5''-phospho-D-ribosyl)-4-imidazolecarboxamide (R04640, EC 5.3.1.16). Catalysed by phosphoribosylformimino-5-aminoimidazole carboxamide ribotide isomerase: NT05HA_1770.
5. N-(5'-Phospho-D-1'-ribulosylformimino)-5-amino-1-(5''-phospho-D-ribosyl)-4-imidazolecarboxamide <=> D-erythro-1-(Imidazol-4-yl)glycerol 3-phosphate. N-(5'-Phospho-D-1'-ribulosylformimino)-5-amino-1-(5''-phospho-D-ribosyl)-4-imidazolecarboxamide + L-Glutamine <=> D-erythro-1-(Imidazol-4-yl)glycerol 3-phosphate + 1-(5'-Phosphoribosyl)-5-amino-4-imidazolecarboxamide + L-Glutamate (R04558, EC 4.3.2.10). Catalysed by imidazole glycerol-phosphate synthase subunit HisF: NT05HA_1769; imidazole glycerol-phosphate synthase subunit HisH: NT05HA_1772.
6. D-erythro-1-(Imidazol-4-yl)glycerol 3-phosphate <=> 3-(Imidazol-4-yl)-2-oxopropyl phosphate. D-erythro-1-(Imidazol-4-yl)glycerol 3-phosphate <=> 3-(Imidazol-4-yl)-2-oxopropyl phosphate + H2O (R03457, EC 4.2.1.19). Catalysed by imidazoleglycerol-phosphate dehydratase / histidinol-phosphatase: NT05HA_1774.
7. 3-(Imidazol-4-yl)-2-oxopropyl phosphate <=> L-Histidinol phosphate. L-Histidinol phosphate + 2-Oxoglutarate <=> 3-(Imidazol-4-yl)-2-oxopropyl phosphate + L-Glutamate (R03243, EC 2.6.1.9). Catalysed by histidinol-phosphate aminotransferase: NT05HA_1255, NT05HA_1304, NT05HA_1775.
8. L-Histidinol phosphate <=> L-Histidinol. L-Histidinol phosphate + H2O <=> L-Histidinol + Orthophosphate (R03013, EC 3.1.3.15). Catalysed by imidazoleglycerol-phosphate dehydratase / histidinol-phosphatase: NT05HA_1774.
9. L-Histidinol <=> L-Histidinal. L-Histidinol + NAD+ <=> L-Histidinal + NADH + H+ (R03012, EC 1.1.1.23). Catalysed by histidinol dehydrogenase: NT05HA_1776.
10. L-Histidinal <=> L-Histidine. L-Histidinal + H2O + NAD+ <=> L-Histidine + NADH + H+ (R01163, EC 1.1.1.23). Catalysed by histidinol dehydrogenase: NT05HA_1776.

[Heme biosynthesis, plants and bacteria, glutamate => heme (module M00121, complete in this genome)]
1. L-Glutamate <=> L-Glutamyl-tRNA(Glu). tRNA(Glu) + L-Glutamate + ATP <=> L-Glutamyl-tRNA(Glu) + Diphosphate + AMP (R05578, EC 6.1.1.17). Catalysed by glutamyl-tRNA synthetase: NT05HA_0077.
2. L-Glutamyl-tRNA(Glu) <=> (S)-4-Amino-5-oxopentanoate. L-Glutamyl-tRNA(Glu) + NADPH + H+ <=> (S)-4-Amino-5-oxopentanoate + tRNA(Glu) + NADP+ (R04109, EC 1.2.1.70). Catalysed by glutamyl-tRNA reductase: NT05HA_0408.
3. (S)-4-Amino-5-oxopentanoate <=> 5-Aminolevulinate. 5-Aminolevulinate <=> (S)-4-Amino-5-oxopentanoate (R02272, EC 5.4.3.8). Catalysed by glutamate-1-semialdehyde 2,1-aminomutase: NT05HA_0584.
4. 5-Aminolevulinate <=> Porphobilinogen. 2 5-Aminolevulinate <=> Porphobilinogen + 2 H2O (R00036, EC 4.2.1.24). Catalysed by porphobilinogen synthase: NT05HA_2073.
5. Porphobilinogen <=> Hydroxymethylbilane. 4 Porphobilinogen + H2O <=> Hydroxymethylbilane + 4 Ammonia (R00084, EC 2.5.1.61). Catalysed by hydroxymethylbilane synthase: NT05HA_1600.
6. Hydroxymethylbilane <=> Uroporphyrinogen III. Hydroxymethylbilane <=> Uroporphyrinogen III + H2O (R03165, EC 4.2.1.75). Catalysed by uroporphyrinogen-III synthase: NT05HA_1599.
7. Uroporphyrinogen III <=> Coproporphyrinogen III. Uroporphyrinogen III <=> Coproporphyrinogen III + 4 CO2 (R03197, EC 4.1.1.37). Catalysed by uroporphyrinogen decarboxylase: NT05HA_1810.
8. Coproporphyrinogen III <=> Protoporphyrinogen IX. Coproporphyrinogen III + 2 S-Adenosyl-L-methionine <=> Protoporphyrinogen IX + 2 CO2 + 2 L-Methionine + 2 5'-Deoxyadenosine (R06895, EC 1.3.98.3). Catalysed by oxygen-independent coproporphyrinogen III oxidase: NT05HA_0088.
9. Protoporphyrinogen IX <=> Protoporphyrin. Protoporphyrinogen IX + 3 Quinone <=> Protoporphyrin + 3 Hydroquinone (R09489, EC 1.3.5.3). Catalysed by menaquinone-dependent protoporphyrinogen oxidase: NT05HA_1750.
10. Protoporphyrin <=> Heme. Protoporphyrin + Fe2+ <=> Heme + 2 H+ (R00310, EC 4.98.1.1). Catalysed by protoporphyrin/coproporphyrin ferrochelatase: NT05HA_0553.

[Riboflavin biosynthesis, plants and bacteria, GTP => riboflavin/FMN/FAD (module M00125, complete in this genome)]
1. GTP <=> 2,5-Diamino-6-(5-phospho-D-ribosylamino)pyrimidin-4(3H)-one. GTP + 4 H2O <=> Formate + 2,5-Diamino-6-(5-phospho-D-ribosylamino)pyrimidin-4(3H)-one + 2 Orthophosphate (R00425, EC 3.5.4.25). Catalysed by GTP cyclohydrolase II: NT05HA_0625.
2. 2,5-Diamino-6-(5-phospho-D-ribosylamino)pyrimidin-4(3H)-one <=> 5-Amino-6-(5'-phosphoribosylamino)uracil. 2,5-Diamino-6-(5-phospho-D-ribosylamino)pyrimidin-4(3H)-one + H2O <=> 5-Amino-6-(5'-phosphoribosylamino)uracil + Ammonia (R03459, EC 3.5.4.26). Catalysed by diaminohydroxyphosphoribosylaminopyrimidine deaminase / 5-amino-6-(5-phosphoribosylamino)uracil reductase: NT05HA_1102.
3. 5-Amino-6-(5'-phosphoribosylamino)uracil <=> 5-Amino-6-(5'-phospho-D-ribitylamino)uracil. 5-Amino-6-(5'-phospho-D-ribitylamino)uracil + NADP+ <=> 5-Amino-6-(5'-phosphoribosylamino)uracil + NADPH + H+ (R03458, EC 1.1.1.193). Catalysed by diaminohydroxyphosphoribosylaminopyrimidine deaminase / 5-amino-6-(5-phosphoribosylamino)uracil reductase: NT05HA_1102.
4. 5-Amino-6-(5'-phospho-D-ribitylamino)uracil <=> 5-Amino-6-(1-D-ribitylamino)uracil. 5-Amino-6-(5'-phospho-D-ribitylamino)uracil + H2O <=> 5-Amino-6-(1-D-ribitylamino)uracil + Orthophosphate (R07280, EC 3.1.3.104). Catalysed by FMN hydrolase / 5-amino-6-(5-phospho-D-ribitylamino)uracil phosphatase: NT05HA_1696.
5. New starting compound: D-Ribulose 5-phosphate <=> L-3,4-Dihydroxybutan-2-one 4-phosphate. D-Ribulose 5-phosphate <=> L-3,4-Dihydroxybutan-2-one 4-phosphate + Formate (R07281, EC 4.1.99.12). Catalysed by 3,4-dihydroxy 2-butanone 4-phosphate synthase: NT05HA_1865.
6. 5-Amino-6-(1-D-ribitylamino)uracil + L-3,4-Dihydroxybutan-2-one 4-phosphate <=> 6,7-Dimethyl-8-(D-ribityl)lumazine. 5-Amino-6-(1-D-ribitylamino)uracil + L-3,4-Dihydroxybutan-2-one 4-phosphate <=> 6,7-Dimethyl-8-(D-ribityl)lumazine + 2 H2O + Orthophosphate (R04457, EC 2.5.1.78). Catalysed by 6,7-dimethyl-8-ribityllumazine synthase: NT05HA_0683.
7. 6,7-Dimethyl-8-(D-ribityl)lumazine <=> Riboflavin. 2 6,7-Dimethyl-8-(D-ribityl)lumazine <=> Riboflavin + 5-Amino-6-(1-D-ribitylamino)uracil (R00066, EC 2.5.1.9). Catalysed by riboflavin synthase: NT05HA_0907.
8. Riboflavin <=> FMN. ATP + Riboflavin <=> ADP + FMN (R00549, EC 2.7.1.26). Catalysed by riboflavin kinase / FMN adenylyltransferase: NT05HA_2345.
9. FMN <=> FAD. ATP + FMN <=> Diphosphate + FAD (R00161, EC 2.7.7.2). Catalysed by riboflavin kinase / FMN adenylyltransferase: NT05HA_2345.

[Menaquinone biosynthesis, chorismate (+ polyprenyl-PP) => menaquinol (module M00116, complete in this genome)]
1. Chorismate <=> Isochorismate (R01717, EC 5.4.4.2). Catalysed by menaquinone-specific isochorismate synthase: NT05HA_2366.
2. Isochorismate <=> 2-Succinyl-5-enolpyruvyl-6-hydroxy-3-cyclohexene-1-carboxylate. Isochorismate + 2-Oxoglutarate <=> 2-Succinyl-5-enolpyruvyl-6-hydroxy-3-cyclohexene-1-carboxylate + CO2 (R08165, EC 2.2.1.9). Catalysed by 2-succinyl-5-enolpyruvyl-6-hydroxy-3-cyclohexene-1-carboxylate synthase: NT05HA_2367.
3. 2-Succinyl-5-enolpyruvyl-6-hydroxy-3-cyclohexene-1-carboxylate <=> (1R,6R)-6-Hydroxy-2-succinylcyclohexa-2,4-diene-1-carboxylate. 2-Succinyl-5-enolpyruvyl-6-hydroxy-3-cyclohexene-1-carboxylate <=> (1R,6R)-6-Hydroxy-2-succinylcyclohexa-2,4-diene-1-carboxylate + Pyruvate (R08166, EC 4.2.99.20). Catalysed by 2-succinyl-6-hydroxy-2,4-cyclohexadiene-1-carboxylate synthase: NT05HA_2368.
4. (1R,6R)-6-Hydroxy-2-succinylcyclohexa-2,4-diene-1-carboxylate <=> 2-Succinylbenzoate. 2-Succinylbenzoate + H2O <=> (1R,6R)-6-Hydroxy-2-succinylcyclohexa-2,4-diene-1-carboxylate (R04031, EC 4.2.1.113). Catalysed by o-succinylbenzoate synthase: NT05HA_0092.
5. 2-Succinylbenzoate <=> 2-Succinylbenzoyl-CoA. ATP + 2-Succinylbenzoate + CoA <=> AMP + Diphosphate + 2-Succinylbenzoyl-CoA (R04030, EC 6.2.1.26). Catalysed by o-succinylbenzoate---CoA ligase: NT05HA_0365.
6. 2-Succinylbenzoyl-CoA <=> 1,4-Dihydroxy-2-naphthoyl-CoA. 2-Succinylbenzoyl-CoA <=> 1,4-Dihydroxy-2-naphthoyl-CoA + H2O (R07263, EC 4.1.3.36). Catalysed by naphthoate synthase: NT05HA_0091.
7. 1,4-Dihydroxy-2-naphthoyl-CoA <=> 1,4-Dihydroxy-2-naphthoate. 1,4-Dihydroxy-2-naphthoyl-CoA + H2O <=> 1,4-Dihydroxy-2-naphthoate + CoA (R07262, EC 3.1.2.28). Catalysed by 1,4-dihydroxy-2-naphthoyl-CoA hydrolase: NT05HA_0554.
8. 1,4-Dihydroxy-2-naphthoate + all-trans-Polyprenyl diphosphate <=> Demethylmenaquinol. all-trans-Polyprenyl diphosphate + 1,4-Dihydroxy-2-naphthoate <=> Demethylmenaquinol + Diphosphate + CO2 (R10757, EC 2.5.1.74). Catalysed by 1,4-dihydroxy-2-naphthoate polyprenyltransferase: NT05HA_0165.
9. Demethylmenaquinol <=> Menaquinol. Demethylmenaquinol + S-Adenosyl-L-methionine <=> Menaquinol + S-Adenosyl-L-homocysteine (R09736, EC 2.1.1.163). Catalysed by demethylmenaquinone methyltransferase / 2-methoxy-6-polyprenyl-1,4-benzoquinol methylase: NT05HA_2080.

[Tryptophan biosynthesis, chorismate => tryptophan (module M00023, complete in this genome)]
1. Chorismate <=> Anthranilate. Chorismate + Ammonia <=> Anthranilate + Pyruvate + H2O (R00985, EC 4.1.3.27). Catalysed by anthranilate synthase component I: NT05HA_0807; anthranilate synthase component II: NT05HA_0808. Alternatively: Chorismate + L-Glutamine <=> Anthranilate + Pyruvate + L-Glutamate (R00986, EC 4.1.3.27). Catalysed by anthranilate synthase component I: NT05HA_0807; anthranilate synthase component II: NT05HA_0808.
2. Anthranilate <=> N-(5-Phospho-D-ribosyl)anthranilate. N-(5-Phospho-D-ribosyl)anthranilate + Diphosphate <=> Anthranilate + 5-Phospho-alpha-D-ribose 1-diphosphate (R01073, EC 2.4.2.18). Catalysed by anthranilate phosphoribosyltransferase: NT05HA_0810.
3. N-(5-Phospho-D-ribosyl)anthranilate <=> 1-(2-Carboxyphenylamino)-1-deoxy-D-ribulose 5-phosphate (R03509, EC 5.3.1.24). Catalysed by indole-3-glycerol phosphate synthase / phosphoribosylanthranilate isomerase: NT05HA_0811.
4. 1-(2-Carboxyphenylamino)-1-deoxy-D-ribulose 5-phosphate <=> Indoleglycerol phosphate. 1-(2-Carboxyphenylamino)-1-deoxy-D-ribulose 5-phosphate <=> Indoleglycerol phosphate + CO2 + H2O (R03508, EC 4.1.1.48). Catalysed by indole-3-glycerol phosphate synthase / phosphoribosylanthranilate isomerase: NT05HA_0811.
5. Indoleglycerol phosphate <=> L-Tryptophan. L-Serine + Indoleglycerol phosphate <=> L-Tryptophan + D-Glyceraldehyde 3-phosphate + H2O (R02722, EC 4.2.1.20). Catalysed by tryptophan synthase alpha chain: NT05HA_0826; tryptophan synthase beta chain: NT05HA_0825.

[Leucine biosynthesis, 2-oxoisovalerate => 2-oxoisocaproate (module M00432, complete in this genome)]
1. 3-Methyl-2-oxobutanoic acid + Acetyl-CoA <=> alpha-Isopropylmalate. alpha-Isopropylmalate + CoA <=> Acetyl-CoA + 3-Methyl-2-oxobutanoic acid + H2O (R01213, EC 2.3.3.13). Catalysed by 2-isopropylmalate synthase: NT05HA_1564.
2. alpha-Isopropylmalate <=> (2R,3S)-3-Isopropylmalate. alpha-Isopropylmalate <=> 2-Isopropylmaleate + H2O (R03968, EC 4.2.1.33). Catalysed by 3-isopropylmalate/(R)-2-methylmalate dehydratase large subunit: NT05HA_1566; 3-isopropylmalate/(R)-2-methylmalate dehydratase small subunit: NT05HA_1567. Then: (2R,3S)-3-Isopropylmalate <=> 2-Isopropylmaleate + H2O (R04001, EC 4.2.1.33). Catalysed by 3-isopropylmalate/(R)-2-methylmalate dehydratase large subunit: NT05HA_1566; 3-isopropylmalate/(R)-2-methylmalate dehydratase small subunit: NT05HA_1567.
3. (2R,3S)-3-Isopropylmalate => 4-Methyl-2-oxopentanoate. (2R,3S)-3-Isopropylmalate + NAD+ <=> (2S)-2-Isopropyl-3-oxosuccinate + NADH + H+ (R04426, EC 1.1.1.85). Catalysed by 3-isopropylmalate dehydrogenase: NT05HA_1565. Then: 4-Methyl-2-oxopentanoate + CO2 <=> (2S)-2-Isopropyl-3-oxosuccinate (R01652). Non-enzymatic.

[Cysteine biosynthesis, serine => cysteine (module M00021, complete in this genome)]
1. L-Serine <=> O-Acetyl-L-serine. L-Serine + Acetyl-CoA <=> O-Acetyl-L-serine + CoA (R00586, EC 2.3.1.30). Catalysed by serine O-acetyltransferase: NT05HA_1986.
2. O-Acetyl-L-serine + Hydrogen sulfide <=> L-Cysteine. O-Acetyl-L-serine + Hydrogen sulfide <=> L-Cysteine + Acetate (R00897, EC 2.5.1.47). Catalysed by cysteine synthase: NT05HA_2334.

[Lysine biosynthesis, DAP aminotransferase pathway, aspartate => lysine (module M00527, partly present)]
1. L-Aspartate <=> 4-Phospho-L-aspartate. ATP + L-Aspartate <=> ADP + 4-Phospho-L-aspartate (R00480, EC 2.7.2.4). Catalysed by aspartate kinase: NT05HA_1404.
2. 4-Phospho-L-aspartate <=> L-Aspartate 4-semialdehyde. L-Aspartate 4-semialdehyde + Orthophosphate + NADP+ <=> 4-Phospho-L-aspartate + NADPH + H+ (R02291, EC 1.2.1.11). Catalysed by aspartate-semialdehyde dehydrogenase: NT05HA_1692.
3. L-Aspartate 4-semialdehyde <=> (2S,4S)-4-Hydroxy-2,3,4,5-tetrahydrodipicolinate. L-Aspartate 4-semialdehyde + Pyruvate <=> (2S,4S)-4-Hydroxy-2,3,4,5-tetrahydrodipicolinate + H2O (R10147, EC 4.3.3.7). Catalysed by 4-hydroxy-tetrahydrodipicolinate synthase: NT05HA_0148.
4. (2S,4S)-4-Hydroxy-2,3,4,5-tetrahydrodipicolinate <=> 2,3,4,5-Tetrahydrodipicolinate. 2,3,4,5-Tetrahydrodipicolinate + NAD+ + H2O <=> (2S,4S)-4-Hydroxy-2,3,4,5-tetrahydrodipicolinate + NADH + H+ (R04198, EC 1.17.1.8). Catalysed by 4-hydroxy-tetrahydrodipicolinate reductase: NT05HA_0688. Alternatively: 2,3,4,5-Tetrahydrodipicolinate + NADP+ + H2O <=> (2S,4S)-4-Hydroxy-2,3,4,5-tetrahydrodipicolinate + NADPH + H+ (R04199, EC 1.17.1.8). Catalysed by 4-hydroxy-tetrahydrodipicolinate reductase: NT05HA_0688.
5. 2,3,4,5-Tetrahydrodipicolinate <=> LL-2,6-Diaminoheptanedioate. Reaction R07613. No gene is listed for this step.
6. LL-2,6-Diaminoheptanedioate <=> meso-2,6-Diaminoheptanedioate (R02735, EC 5.1.1.7). Catalysed by diaminopimelate epimerase: NT05HA_1694.
7. meso-2,6-Diaminoheptanedioate <=> L-Lysine. meso-2,6-Diaminoheptanedioate <=> L-Lysine + CO2 (R00451, EC 4.1.1.20). Catalysed by diaminopimelate decarboxylase: NT05HA_2030.

[Ubiquinone biosynthesis, prokaryotes, chorismate (+ polyprenyl-PP) => ubiquinol (module M00117, partly present)]
1. Chorismate <=> 4-Hydroxybenzoate. 4-Hydroxybenzoate + Pyruvate <=> Chorismate (R01302, EC 4.1.3.40). Catalysed by chorismate lyase: NT05HA_1430.
2. 4-Hydroxybenzoate + all-trans-Polyprenyl diphosphate <=> 4-Hydroxy-3-polyprenylbenzoate. all-trans-Polyprenyl diphosphate + 4-Hydroxybenzoate <=> 4-Hydroxy-3-polyprenylbenzoate + Diphosphate (R05000, EC 2.5.1.39). Catalysed by 4-hydroxybenzoate polyprenyltransferase: NT05HA_2097, NT05HA_2098.
3. 4-Hydroxy-3-polyprenylbenzoate <=> 2-Polyprenylphenol. 2-Polyprenylphenol + CO2 <=> 4-Hydroxy-3-polyprenylbenzoate (R04985, EC 4.1.1.98). Catalysed by 4-hydroxy-3-polyprenylbenzoate decarboxylase: NT05HA_1382; flavin prenyltransferase: NT05HA_0944.
4. 2-Polyprenylphenol <=> 2-Polyprenyl-6-hydroxyphenol. 2-Polyprenylphenol + NADPH + H+ + Oxygen <=> 2-Polyprenyl-6-hydroxyphenol + NADP+ + H2O (R08768, EC 1.14.13.240). Catalysed by 2-polyprenylphenol 6-hydroxylase: NT05HA_2283.
5. 2-Polyprenyl-6-hydroxyphenol <=> 2-Polyprenyl-6-methoxyphenol. 2-Polyprenyl-6-hydroxyphenol + S-Adenosyl-L-methionine <=> 2-Polyprenyl-6-methoxyphenol + S-Adenosyl-L-homocysteine (R08769, EC 2.1.1.222). Catalysed by 2-polyprenyl-6-hydroxyphenyl methylase / 3-demethylubiquinone-9 3-methyltransferase: NT05HA_0359.
6. 2-Polyprenyl-6-methoxyphenol <=> 2-Methoxy-6-all-trans-polyprenyl-1,4-benzoquinol. Reaction R12658. No gene is listed for this step.
7. 2-Methoxy-6-all-trans-polyprenyl-1,4-benzoquinol <=> 5-Methoxy-2-methyl-3-(all-trans-polyprenyl)benzene-1,4-diol. S-Adenosyl-L-methionine + 2-Methoxy-6-all-trans-polyprenyl-1,4-benzoquinol <=> S-Adenosyl-L-homocysteine + 5-Methoxy-2-methyl-3-(all-trans-polyprenyl)benzene-1,4-diol (R09737, EC 2.1.1.201). Catalysed by demethylmenaquinone methyltransferase / 2-methoxy-6-polyprenyl-1,4-benzoquinol methylase: NT05HA_2080.
8. 5-Methoxy-2-methyl-3-(all-trans-polyprenyl)benzene-1,4-diol <=> 3-Demethylubiquinol. Reaction R12067. No gene is listed for this step.
9. 3-Demethylubiquinol <=> Ubiquinol. S-Adenosyl-L-methionine + 3-Demethylubiquinol <=> S-Adenosyl-L-homocysteine + Ubiquinol (R12657, EC 2.1.1.64). Catalysed by 2-polyprenyl-6-hydroxyphenyl methylase / 3-demethylubiquinone-9 3-methyltransferase: NT05HA_0359.

[C5 isoprenoid biosynthesis, non-mevalonate pathway (module M00096, partly present)]
1. D-Glyceraldehyde 3-phosphate + Pyruvate <=> 1-Deoxy-D-xylulose 5-phosphate. Pyruvate + D-Glyceraldehyde 3-phosphate <=> 1-Deoxy-D-xylulose 5-phosphate + CO2 (R05636, EC 2.2.1.7). Catalysed by 1-deoxy-D-xylulose-5-phosphate synthase: NT05HA_0727.
2. 1-Deoxy-D-xylulose 5-phosphate <=> 2-C-Methyl-D-erythritol 4-phosphate. 2-C-Methyl-D-erythritol 4-phosphate + NADP+ <=> 1-Deoxy-D-xylulose 5-phosphate + NADPH + H+ (R05688, EC 1.1.1.267). Catalysed by 1-deoxy-D-xylulose-5-phosphate reductoisomerase: NT05HA_1558.
3. 2-C-Methyl-D-erythritol 4-phosphate <=> 4-(Cytidine 5'-diphospho)-2-C-methyl-D-erythritol. 2-C-Methyl-D-erythritol 4-phosphate + CTP <=> 4-(Cytidine 5'-diphospho)-2-C-methyl-D-erythritol + Diphosphate (R05633, EC 2.7.7.60). Catalysed by 2-C-methyl-D-erythritol 4-phosphate cytidylyltransferase: NT05HA_1951.
4. 4-(Cytidine 5'-diphospho)-2-C-methyl-D-erythritol <=> 2-Phospho-4-(cytidine 5'-diphospho)-2-C-methyl-D-erythritol. Reaction R05634. No gene is listed for this step.
5. 2-Phospho-4-(cytidine 5'-diphospho)-2-C-methyl-D-erythritol <=> 2-C-Methyl-D-erythritol 2,4-cyclodiphosphate. 2-Phospho-4-(cytidine 5'-diphospho)-2-C-methyl-D-erythritol <=> 2-C-Methyl-D-erythritol 2,4-cyclodiphosphate + CMP (R05637, EC 4.6.1.12). Catalysed by 2-C-methyl-D-erythritol 2,4-cyclodiphosphate synthase: NT05HA_1952.
6. 2-C-Methyl-D-erythritol 2,4-cyclodiphosphate <=> 1-Hydroxy-2-methyl-2-butenyl 4-diphosphate. 2-C-Methyl-D-erythritol 2,4-cyclodiphosphate + 2 Reduced ferredoxin <=> 1-Hydroxy-2-methyl-2-butenyl 4-diphosphate + H2O + 2 Oxidized ferredoxin (R08689, EC 1.17.7.1). Catalysed by (E)-4-hydroxy-3-methylbut-2-enyl-diphosphate synthase: NT05HA_0010. Alternatively: 1-Hydroxy-2-methyl-2-butenyl 4-diphosphate + H2O + Oxidized flavodoxin <=> 2-C-Methyl-D-erythritol 2,4-cyclodiphosphate + Reduced flavodoxin (R10859, EC 1.17.7.3). Catalysed by (E)-4-hydroxy-3-methylbut-2-enyl-diphosphate synthase: NT05HA_0010.
7. 1-Hydroxy-2-methyl-2-butenyl 4-diphosphate <=> Isopentenyl diphosphate. 1-Hydroxy-2-methyl-2-butenyl 4-diphosphate + 2 Reduced ferredoxin + 2 H+ <=> Isopentenyl diphosphate + 2 Oxidized ferredoxin + H2O (R05884, EC 1.17.7.4). Catalysed by 4-hydroxy-3-methylbut-2-en-1-yl diphosphate reductase: NT05HA_2348.
8. Isopentenyl diphosphate <=> Dimethylallyl diphosphate. Reaction R01123. No gene is listed for this step.

[Shikimate pathway, phosphoenolpyruvate + erythrose-4P => chorismate (module M00022, partly present)]
1. Phosphoenolpyruvate + D-Erythrose 4-phosphate <=> 2-Dehydro-3-deoxy-D-arabino-heptonate 7-phosphate. Reaction R01826. No gene is listed for this step.
2. 2-Dehydro-3-deoxy-D-arabino-heptonate 7-phosphate <=> 3-Dehydroquinate. 2-Dehydro-3-deoxy-D-arabino-heptonate 7-phosphate <=> 3-Dehydroquinate + Orthophosphate (R03083, EC 4.2.3.4). Catalysed by 3-dehydroquinate synthase: NT05HA_2229.
3. 3-Dehydroquinate <=> 3-Dehydroshikimate. 3-Dehydroquinate <=> 3-Dehydroshikimate + H2O (R03084, EC 4.2.1.10). Catalysed by 3-dehydroquinate dehydratase II: NT05HA_0093.
4. 3-Dehydroshikimate <=> Shikimate. Shikimate + NADP+ <=> 3-Dehydroshikimate + NADPH + H+ (R02413, EC 1.1.1.25). Catalysed by shikimate dehydrogenase: NT05HA_2300.
5. Shikimate <=> Shikimate 3-phosphate. ATP + Shikimate <=> ADP + Shikimate 3-phosphate (R02412, EC 2.7.1.71). Catalysed by shikimate kinase: NT05HA_2230.
6. Shikimate 3-phosphate <=> 5-O-(1-Carboxyvinyl)-3-phosphoshikimate. Phosphoenolpyruvate + Shikimate 3-phosphate <=> Orthophosphate + 5-O-(1-Carboxyvinyl)-3-phosphoshikimate (R03460, EC 2.5.1.19). Catalysed by 3-phosphoshikimate 1-carboxyvinyltransferase: NT05HA_1256.
7. 5-O-(1-Carboxyvinyl)-3-phosphoshikimate <=> Chorismate. 5-O-(1-Carboxyvinyl)-3-phosphoshikimate <=> Chorismate + Orthophosphate (R01714, EC 4.2.3.5). Catalysed by chorismate synthase: NT05HA_0367.

[Threonine biosynthesis, aspartate => homoserine => threonine (module M00018, partly present)]
1. L-Aspartate <=> 4-Phospho-L-aspartate. Reaction R00480 (NT05HA_1404), as in step 1 of module M00527.
2. 4-Phospho-L-aspartate <=> L-Aspartate 4-semialdehyde. Reaction R02291 (NT05HA_1692), as in step 2 of module M00527.
3. L-Aspartate 4-semialdehyde <=> L-Homoserine. Reaction R01773 or R01775. No gene is listed for this step.
4. L-Homoserine <=> O-Phospho-L-homoserine. ATP + L-Homoserine <=> ADP + O-Phospho-L-homoserine (R01771, EC 2.7.1.39). Catalysed by homoserine kinase: NT05HA_0141.
5. O-Phospho-L-homoserine <=> L-Threonine. O-Phospho-L-homoserine + H2O <=> L-Threonine + Orthophosphate (R01466, EC 4.2.3.1). Catalysed by threonine synthase: NT05HA_0139.

[Ornithine-ammonia cycle (module M00978, partly present)]
1. Ammonia <=> L-Glutamine. ATP + L-Glutamate + Ammonia <=> ADP + Orthophosphate + L-Glutamine (R00253, EC 6.3.1.2). Catalysed by glutamine synthetase: NT05HA_0155.
2. L-Glutamine <=> Carbamoyl phosphate. Reaction R00575. No gene is listed for this step.
3. Carbamoyl phosphate <=> L-Citrulline. Carbamoyl phosphate + L-Ornithine <=> Orthophosphate + L-Citrulline (R01398, EC 2.1.3.3). Catalysed by ornithine carbamoyltransferase: NT05HA_2158.
4. L-Citrulline <=> N-(L-Arginino)succinate. ATP + L-Citrulline + L-Aspartate <=> AMP + Diphosphate + N-(L-Arginino)succinate (R01954, EC 6.3.4.5). Catalysed by argininosuccinate synthase: NT05HA_0416.
5. N-(L-Arginino)succinate <=> L-Arginine. N-(L-Arginino)succinate <=> Fumarate + L-Arginine (R01086, EC 4.3.2.1). Catalysed by argininosuccinate lyase: NT05HA_0072.
6. L-Arginine <=> CO2 + Ammonia. Reaction R13308. No gene is listed for this step.

[Phenylalanine biosynthesis, chorismate => phenylpyruvate => phenylalanine (module M00024, partly present)]
1. Chorismate <=> Prephenate (R01715, EC 5.4.99.5). Catalysed by chorismate mutase / prephenate dehydratase: NT05HA_0227; chorismate mutase / prephenate dehydrogenase: NT05HA_0647.
2. Prephenate <=> Phenylpyruvate. Prephenate <=> Phenylpyruvate + H2O + CO2 (R01373, EC 4.2.1.51). Catalysed by chorismate mutase / prephenate dehydratase: NT05HA_0227.
3. Phenylpyruvate <=> L-Phenylalanine. L-Phenylalanine + 2-Oxoglutarate <=> Phenylpyruvate + L-Glutamate (R00694, EC 2.6.1.1, 2.6.1.9). Catalysed by aspartate aminotransferase: NT05HA_0782; histidinol-phosphate aminotransferase: NT05HA_1255, NT05HA_1304, NT05HA_1775.

[Trehalose biosynthesis, D-glucose-1P => trehalose (module M00565, partly present)]
1. D-Glucose 1-phosphate <=> ADP-glucose. ATP + D-Glucose 1-phosphate <=> Diphosphate + ADP-glucose (R00948, EC 2.7.7.27). Catalysed by glucose-1-phosphate adenylyltransferase: NT05HA_0752.
2. ADP-glucose <=> Amylose. ADP-glucose + Amylose <=> ADP + Amylose (R02421, EC 2.4.1.21). Catalysed by starch synthase: NT05HA_0753.
3. Amylose <=> Starch (R02110, EC 2.4.1.18). Catalysed by 1,4-alpha-glucan branching enzyme: NT05HA_0750.
4. Starch <=> Maltodextrin. Reaction R11261. No gene is listed for this step.
5. Maltodextrin <=> 1-alpha-D-[(1->4)-alpha-D-Glucosyl](n-1)-alpha-D-glucopyranoside. Reaction R01824. No gene is listed for this step.
6. 1-alpha-D-[(1->4)-alpha-D-Glucosyl](n-1)-alpha-D-glucopyranoside <=> alpha,alpha-Trehalose. Reaction R11256. No gene is listed for this step.

[C10-C20 isoprenoid biosynthesis, bacteria (module M00364, partly present)]
1. Dimethylallyl diphosphate + Isopentenyl diphosphate <=> Geranyl diphosphate. Dimethylallyl diphosphate + Isopentenyl diphosphate <=> Diphosphate + Geranyl diphosphate (R01658, EC 2.5.1.1). Catalysed by farnesyl diphosphate synthase: NT05HA_0728.
2. Geranyl diphosphate + Isopentenyl diphosphate <=> trans,trans-Farnesyl diphosphate. Geranyl diphosphate + Isopentenyl diphosphate <=> Diphosphate + trans,trans-Farnesyl diphosphate (R02003, EC 2.5.1.10). Catalysed by farnesyl diphosphate synthase: NT05HA_0728.
3. trans,trans-Farnesyl diphosphate + Isopentenyl diphosphate <=> Geranylgeranyl diphosphate. Reaction R02061. No gene is listed for this step.

[Further reactions]
  trans-Anhydromevalonate 5-phosphate <=> Isopentenyl phosphate. trans-Anhydromevalonate 5-phosphate <=> Isopentenyl phosphate + CO2 (R12895, EC 4.1.1.126). Catalysed by flavin prenyltransferase: NT05HA_0944.
  2-Phosphoglycolate <=> Glycolate. 2-Phosphoglycolate + H2O <=> Glycolate + Orthophosphate (R01334, EC 3.1.3.18). Catalysed by phosphoglycolate phosphatase: NT05HA_1948.
  Glycine <=> L-Serine. 5,10-Methylenetetrahydrofolate + Glycine + H2O <=> Tetrahydrofolate + L-Serine (R00945, EC 2.1.2.1). Catalysed by glycine hydroxymethyltransferase: NT05HA_1325.
  Hydroxypyruvate <=> D-Glycerate. D-Glycerate + NAD+ <=> Hydroxypyruvate + NADH + H+ (R01388, EC 1.1.1.29). Catalysed by glycerate dehydrogenase: NT05HA_0663.
  Glycine <=> Ammonia. Glycine + Tetrahydrofolate + NAD+ <=> 5,10-Methylenetetrahydrofolate + Ammonia + CO2 + NADH + H+ (R01221, EC 1.4.1.27). Catalysed by dihydrolipoyl dehydrogenase: NT05HA_0658.
  D-Fructose 6-phosphate <=> D-Mannose 6-phosphate. D-Mannose 6-phosphate <=> D-Fructose 6-phosphate (R00772, EC 5.3.1.8). Catalysed by mannose-6-phosphate isomerase: NT05HA_0403.
  D-Mannose 6-phosphate <=> D-Mannose 1-phosphate (R01818, EC 5.4.2.8). Catalysed by phosphomannomutase: NT05HA_2108.
  Uroporphyrinogen III <=> Precorrin 2. 2 S-Adenosyl-L-methionine + Uroporphyrinogen III <=> 2 S-Adenosyl-L-homocysteine + Precorrin 2 (R03194, EC 2.1.1.107). Catalysed by uroporphyrin-III C-methyltransferase: NT05HA_1598.
